Nucleotide interconversion in Ruminococcus lactaris ATCC 29176
Subsystem of AGORA 1.03 Ruminococcus lactaris ATCC 29176, a genome-scale metabolic model of Ruminococcus lactaris ATCC 29176. It holds 49 reactions and 26 genes.

1. Adenylate Kinase (ADK1), EC 2.7.4.3
   AMP + ATP ⇌ 2 ADP  (cytosol)
   Genes: 471875.6.peg.2464

2. Adentylate Kinase (GTP) (ADK3), EC 2.7.4.10, 2.7.4.4
   AMP + GTP ⇌ ADP + GDP  (cytosol)
   Genes: 471875.6.peg.2464

3. ADPribose Diphosphatase (ADPRDP), EC 3.6.1.13
   ADPribose + H2O → AMP + 2 H+ + alpha-D-Ribose 5-phosphate  (cytosol)
   Genes: 471875.6.peg.275 or 471875.6.peg.462

4. Adenylosuccinate Synthase (ADSS), EC 6.3.4.4
   L-aspartate(1-) + GTP + IMP → N6-(1,2-Dicarboxyethyl)-AMP + GDP + 2 H+ + phosphate  (cytosol)
   Genes: 471875.6.peg.688

5. 3, 5-Bisphosphate Nucleotidase (BPNT), EC 3.1.3.7, 3.1.3.97
   H2O + adenosine 3,5-bismonophosphate(4-) → AMP + phosphate  (cytosol)

6. ATPcytidine 5-Phosphotransferase (CYTDK1), EC 2.7.1.213, 2.7.1.48
   ATP + Cytidine → ADP + CMP + H+  (cytosol)
   Genes: 471875.6.peg.1034

7. cytidine kinase (GTP) (CYTDK2), EC 2.7.1.213, 2.7.1.48
   Cytidine + GTP → CMP + GDP + H+  (cytosol)
   Genes: 471875.6.peg.1034

8. Cytidylate Kinase (CMP) (CYTK1), EC 2.7.4.14, 2.7.4.25
   ATP + CMP ⇌ ADP + CDP  (cytosol)
   Genes: (471875.6.peg.1507 and 471875.6.peg.2259) or (471875.6.peg.2286 and 471875.6.peg.751) or 471875.6.peg.2420 or 471875.6.peg.945

9. adenylate kinase (CTP) (ADK5)
   AMP + CTP ⇌ ADP + CDP  (cytosol)
   Genes: 471875.6.peg.2464

10. Nucleoside-Diphosphate Kinase (ATP:CDP) (NDPK3), EC 2.7.4.6
   ATP + CDP ⇌ ADP + CTP  (cytosol)

11. ribonucleoside-triphosphate reductase (CTP) (RNTR3), EC 1.17.4.2
   CTP + Reduced thioredoxin → dCTP + H2O + Oxidized thioredoxin  (cytosol)
   Genes: 471875.6.peg.1263

12. adenylate kinase (dCTP) (ADK8)
   AMP + dCTP ⇌ ADP + dCDP  (cytosol)
   Genes: 471875.6.peg.2464

13. Cytidylate Kinase (dCMP) (CYTK2), EC 2.7.4.13, 2.7.4.14, 2.7.4.25
   ATP + dCMP ⇌ ADP + dCDP  (cytosol)
   Genes: (471875.6.peg.1507 and 471875.6.peg.2259) or (471875.6.peg.2286 and 471875.6.peg.751) or 471875.6.peg.2420 or 471875.6.peg.945

14. Nucleoside-Diphosphate Kinase (ATP:dCDP) (NDPK7), EC 2.7.4.6
   ATP + dCDP ⇌ ADP + dCTP  (cytosol)

15. Deoxyguanylate Kinase (dGMP:ATP) (DGK1), EC 2.7.4.12, 2.7.4.13, 2.7.4.8
   ATP + dGMP ⇌ ADP + dGDP  (cytosol)
   Genes: 471875.6.peg.1159 or 471875.6.peg.1881

16. adenylate kinase (dGTP) (ADK9)
   AMP + dGTP ⇌ ADP + dGDP  (cytosol)
   Genes: 471875.6.peg.2464

17. Nucleoside-Diphosphate Kinase (ATP:dGDP) (NDPK5), EC 2.7.4.6
   ATP + dGDP ⇌ ADP + dGTP  (cytosol)

18. Nucleoside triphosphate tripolyhydrolase (NTPTP1), EC 3.1.5.1
   dGTP + H2O → Deoxyguanosine + triphosphate(5-)  (cytosol)
   Genes: 471875.6.peg.1526

19. adenylate kinase (Inorganic triphosphate) (ADK2), EC 2.7.4.3
   AMP + triphosphate(5-) ⇌ ADP + Diphosphate  (cytosol)
   Genes: 471875.6.peg.2464

20. Deoxyuridine Phosphorylase (DURIPP), EC 2.4.2.1, 2.4.2.2, 2.4.2.3
   Deoxyuridine + phosphate ⇌ 2-Deoxy-D-ribose 1-phosphate + uracil  (cytosol)
   Genes: 471875.6.peg.1868 or 471875.6.peg.2098

21. IMP Dehydrogenase (IMPD), EC 1.1.1.205
   H2O + IMP + NAD+ → H+ + NADH + Xanthosine 5-phosphate  (cytosol)
   Genes: 471875.6.peg.2378 or 471875.6.peg.933

22. GMP Synthase (GMPS2), EC 6.3.5.2
   ATP + L-glutamine + H2O + Xanthosine 5-phosphate → AMP + L-glutamate(1-) + GMP + 2 H+ + Diphosphate  (cytosol)
   Genes: 471875.6.peg.1619

23. Guanylate Kinase (GMP:ATP) (GK1), EC 2.7.4.8
   ATP + GMP ⇌ ADP + GDP  (cytosol)
   Genes: 471875.6.peg.1159 or 471875.6.peg.1881

24. guanylate kinase (GMPdATP) (GK2), EC 2.7.4.8
   dATP + GMP ⇌ dADP + GDP  (cytosol)
   Genes: 471875.6.peg.1159 or 471875.6.peg.1881

25. adenylate kinase (dATP) (ADK7)
   AMP + dATP ⇌ ADP + dADP  (cytosol)
   Genes: 471875.6.peg.2464

26. Nucleoside-Diphosphate Kinase (ATP:dADP) (NDPK8), EC 2.7.4.6
   ATP + dADP ⇌ ADP + dATP  (cytosol)

27. ATP:AMP Phosphotransferase Ec:2.7.4.11 (r0345)
   ATP + dAMP(2-) ⇌ ADP + dADP  (cytosol)
   Genes: 471875.6.peg.2464

28. Nucleoside-Diphosphate Kinase (ATP:GDP) (NDPK1), EC 2.7.4.6
   ATP + GDP ⇌ ADP + GTP  (cytosol)

29. Nucleoside-Diphosphate Kinase (ATP:UDP) (NDPK2), EC 2.7.4.6
   ATP + UDP ⇌ ADP + UTP  (cytosol)

30. CTP Synthase (NH3) (CTPS1), EC 6.3.4.2
   ATP + Ammonium + UTP → ADP + CTP + 2 H+ + phosphate  (cytosol)
   Genes: 471875.6.peg.1858

31. UTPcytidine 5-phosphotransferase (CYTDK4)
   Cytidine + UTP → CMP + H+ + UDP  (cytosol)
   Genes: 471875.6.peg.1034

32. ribonucleoside-triphosphate reductase (UTP) (RNTR4), EC 1.17.4.2
   Reduced thioredoxin + UTP → dUTP + H2O + Oxidized thioredoxin  (cytosol)
   Genes: 471875.6.peg.1263

33. adenylate kinase (dUTP) (ADK11)
   AMP + dUTP ⇌ ADP + dUDP  (cytosol)
   Genes: 471875.6.peg.2464

34. Nucleoside-Diphosphate Kinase (ATP:dUDP) (NDPK6), EC 2.7.4.6
   ATP + dUDP ⇌ ADP + dUTP  (cytosol)

35. ATP:dUMP Phosphotransferase (URIDK3)
   ATP + dUMP ⇌ ADP + dUDP  (cytosol)
   Genes: 471875.6.peg.1967

36. Uridine triphosphate:AMP phosphotransferase (UTPATPT)
   AMP + UTP ⇌ ADP + UDP  (cytosol)
   Genes: 471875.6.peg.2464

37. guanosine-3,5-bis(diphosphate) 3-diphosphatase (PPGPPDP), EC 3.1.7.2
   H2O + Guanosine 3,5-bis(diphosphate) → GDP + Diphosphate  (cytosol)
   Genes: 471875.6.peg.402

38. Purine-Nucleoside Phosphorylase (Adenosine) (PUNP1), EC 2.4.2.1
   Adenosine + phosphate ⇌ Adenine + alpha-D-Ribose 1-phosphate  (cytosol)
   Genes: 471875.6.peg.1868

39. adenine deaminase (ADD), EC 3.5.4.2
   Adenine + H2O + H+ → Hypoxanthine + Ammonium  (cytosol)
   Genes: 471875.6.peg.733 and 471875.6.peg.734

40. Purine-Nucleoside Phosphorylase (Xanthosine) (PUNP7), EC 2.4.2.-, 2.4.2.1
   phosphate + xanthosine ⇌ alpha-D-Ribose 1-phosphate + Xanthine  (cytosol)
   Genes: 471875.6.peg.1868

41. ribonucleoside-triphosphate reductase (ATP) (RNTR1), EC 1.17.4.2
   ATP + Reduced thioredoxin → dATP + H2O + Oxidized thioredoxin  (cytosol)
   Genes: 471875.6.peg.1263

42. ribonucleoside-triphosphate reductase (GTP) (RNTR2), EC 1.17.4.2
   GTP + Reduced thioredoxin → dGTP + H2O + Oxidized thioredoxin  (cytosol)
   Genes: 471875.6.peg.1263

43. Thymidylate Synthase (TMDS), EC 2.1.1.45
   dUMP + 5,10-Methylenetetrahydrofolate → 7,8-Dihydrofolate + dTMP  (cytosol)
   Genes: 471875.6.peg.2322

44. DTMP Kinase (DTMPK), EC 2.7.4.12, 2.7.4.13, 2.7.4.9
   ATP + dTMP → ADP + dTDP  (cytosol)

45. adenylate kinase (dTTP) (ADK10)
   AMP + dTTP ⇌ ADP + dTDP  (cytosol)
   Genes: 471875.6.peg.2464

46. Nucleoside-Diphosphate Kinase (ATP:dTDP) (NDPK4), EC 2.7.4.6
   ATP + dTDP ⇌ ADP + dTTP  (cytosol)

47. UMP Kinase (UMPK), EC 2.7.4.14, 2.7.4.22, 2.7.4.4
   ATP + UMP ⇌ ADP + UDP  (cytosol)
   Genes: 471875.6.peg.1967

48. ITPcytidine 5-phosphotransferase (CYTDK3)
   Cytidine + ITP(3-) → CMP + H+ + IDP(3-)  (cytosol)
   Genes: (471875.6.peg.1507 and 471875.6.peg.2259) or (471875.6.peg.2286 and 471875.6.peg.751) or 471875.6.peg.2420 or 471875.6.peg.945

49. Nucleoside-Diphosphate Kinase (ATP:IDP) (NDPK9), EC 2.7.4.6
   ATP + IDP(3-) ⇌ ADP + ITP(3-)  (cytosol)